Mada85 (Talon-Jost/SynCom): pyruvate fermentation to ethanol III
Organism: an organism or community that the file does not name
17 reactions and 4 genes.

1. Ethanol:NAD+ oxidoreductase (rxn00543_c0), EC 1.1.1.1
   NAD + Ethanol <=> H+ + NADH + Acetaldehyde  (cytosol)
   Genes: gnl_DSMZ_unitig_0_quiver_consensus_2972140_2971001

2. Glycerol:NAD+ oxidoreductase (rxn00763_c0), EC 1.1.1.21, 1.1.1.139
   NAD + Glycerol <=> H+ + NADH + D-Glyceraldehyde  (cytosol)
   Genes: gnl_DSMZ_unitig_0_quiver_consensus_2972140_2971001 or gnl_DSMZ_unitig_0_quiver_consensus_3103275_3102448 or gnl_DSMZ_unitig_0_quiver_consensus_3231170_3232030

3. Retinol:NAD+ oxidoreductase (rxn01530_c0), EC 1.1.1.1
   NAD + Retinol <=> H+ + NADH + Retinal  (cytosol)
   Genes: gnl_DSMZ_unitig_0_quiver_consensus_2972140_2971001

4. Propane-1,3-diol:NAD+ 1-oxidoreductase (rxn01710_c0), EC 1.1.1.202
   H+ + NADH + Propanal <=> NAD + Optal  (cytosol)
   Genes: gnl_DSMZ_unitig_0_quiver_consensus_2963913_2965154 or gnl_DSMZ_unitig_0_quiver_consensus_2972140_2971001

5. Phenylethylalcohol:NAD+ oxidoreductase (rxn01902_c0), EC 1.1.1.1
   NAD + 2-phenylethanol <=> H+ + NADH + alpha-Tolualdehyde  (cytosol)
   Genes: gnl_DSMZ_unitig_0_quiver_consensus_2972140_2971001

6. 4-Hydroxyphenylethanol:NAD+ oxidoreductase (rxn02996_c0), EC 1.1.1.1
   NAD + Tyrosol <=> H+ + NADH + 4-Hydroxyphenylacetaldehyde  (cytosol)
   Genes: gnl_DSMZ_unitig_0_quiver_consensus_2972140_2971001

7. rxn03282 (rxn03282_c0), EC 1.1.1.1
   NAD + 5beta-Cholestane-3alpha,7alpha,26-triol <=> H+ + NADH + 3alpha,7alpha-Dihydroxy-5beta-cholestan-26-al  (cytosol)
   Genes: gnl_DSMZ_unitig_0_quiver_consensus_2972140_2971001

8. 3,4-Dihydroxyphenylethyleneglycol:NAD+ oxidoreductase (rxn03333_c0), EC 1.1.1.1
   NAD + 3,4-Dihydroxyphenylethyleneglycol <=> H+ + NADH + 3,4-Dihydroxymandelaldehyde  (cytosol)
   Genes: gnl_DSMZ_unitig_0_quiver_consensus_2972140_2971001

9. 3-Methylbutanol:NAD(P) oxidoreductase (rxn03955_c0), EC 1.1.1.1
   NAD + Isoamyl alcohol <=> H+ + NADH + 3-Methylbutanal  (cytosol)
   Genes: gnl_DSMZ_unitig_0_quiver_consensus_2972140_2971001

10. 1-hydroxymethylnaphthalene:NAD+ oxidoreductase (rxn04726_c0), EC 1.1.1.1
   NAD + 1-Naphthalenemethanol <=> H+ + NADH + 1-Naphthaldehyde  (cytosol)
   Genes: gnl_DSMZ_unitig_0_quiver_consensus_2972140_2971001

11. (2-naphthyl)methanol:NAD+ oxidoreductase (rxn04736_c0), EC 1.1.1.1
   NAD + (2-Naphthyl)methanol <=> H+ + NADH + 2-Naphthaldehyde  (cytosol)
   Genes: gnl_DSMZ_unitig_0_quiver_consensus_2972140_2971001

12. Trichloroethanol:NAD+ oxidoreductase (rxn04908_c0), EC 1.1.1.1
   H+ + NADH + Chloral hydrate => H2O + NAD + Trichloroethanol  (cytosol)
   Genes: gnl_DSMZ_unitig_0_quiver_consensus_2972140_2971001

13. alcophosphamide:NAD+ oxidoreductase (rxn11809_c0), EC 1.1.1.1
   H+ + NADH + Aldophosphamide <=> NAD + Alcophosphamide  (cytosol)
   Genes: gnl_DSMZ_unitig_0_quiver_consensus_2972140_2971001

14. 2-phenyl-1,3-propanediol monocarbamate:NAD+ oxidoreductase (rxn11834_c0), EC 1.1.1.1
   NAD + 2-Phenyl-1,3-propanediol monocarbamate <=> H+ + NADH + 3-Carbamoyl-2-phenylpropionaldehyde  (cytosol)
   Genes: gnl_DSMZ_unitig_0_quiver_consensus_2972140_2971001

15. 4-hydroxy-5-phenyltetrahydro-1,3-oxazin-2-one:NAD+ oxidoreductase (rxn11838_c0), EC 1.1.1.1
   NAD + 4-Hydroxy-5-phenyltetrahydro-1,3-oxazin-2-one <=> H+ + NADH + 5-Phenyl-1,3-oxazinane-2,4-dione  (cytosol)
   Genes: gnl_DSMZ_unitig_0_quiver_consensus_2972140_2971001

16. trans-3-Chloro-2-propene-1-ol:NAD+ oxidoreductase (rxn14054_c0), EC 1.1.1.1
   NAD + trans-3-Chloro-2-propene-1-ol <=> H+ + NADH + 3-Chloroallyl aldehyde  (cytosol)
   Genes: gnl_DSMZ_unitig_0_quiver_consensus_2972140_2971001

17. cis-3-Chloro-2-propene-1-ol:NAD+ oxidoreductase (rxn14089_c0), EC 1.1.1.1
   NAD + cis-3-Chloro-2-propene-1-ol <=> H+ + NADH + cis-3-Chloroallyl aldehyde  (cytosol)
   Genes: gnl_DSMZ_unitig_0_quiver_consensus_2972140_2971001